Lactobacillus sp. UMNPBX19 (Tjmoutinho/Lactobacillus): Propanoate metabolism
Organism: Lactobacillus sp. UMNPBX19
5 reactions and 8 genes.
The model file names no subsystems; reactions are grouped by the subsystem or pathway that their identifiers have in BiGG, VMH, KEGG or MetaCyc, so a group may be only a fragment of its pathway.

1. Malonyl-CoA:pyruvate carboxytransferase (rxn00258_c), EC 2.1.3.1
   Pyruvate + Malonyl-CoA ⇌ Acetyl-CoA + Oxaloacetate  (cytosol)
   Genes: 2042028_._3_._peg_._119

2. (S)-2-Methyl-3-oxopropanoyl-CoA:pyruvate carboxyltransferase (rxn00678_c), EC 2.1.3.1
   Pyruvate + D-methylmalonyl-CoA ⇌ Oxaloacetate + Propionyl-CoA  (cytosol)
   Genes: 2042028_._3_._peg_._119

3. propanoyl-CoA:phosphate propanoyltransferase (rxn00670_c), EC 2.3.1.-, 2.3.1.222, 2.3.1.8
   Phosphate + Propionyl-CoA ⇌ CoA + Propionyl phosphate  (cytosol)
   Genes: 2042028_._3_._peg_._741

4. ATP:propanoate phosphotransferase (rxn00985_c), EC 2.7.2.1, 2.7.2.15
   ATP + Propionate ⇌ ADP + Propionyl phosphate  (cytosol)
   Genes: 2042028_._3_._peg_._493 or 2042028_._3_._peg_._713

5. 2-Hydroxybutyrate:NAD+ oxidoreductase (rxn00741_c), EC 1.1.1.27
   NAD + 2-Hydroxybutyrate ⇌ NADH + H+ + 2-Oxobutyrate  (cytosol)
   Genes: 2042028_._3_._peg_._1307 or 2042028_._3_._peg_._1693 or 2042028_._3_._peg_._308 or 2042028_._3_._peg_._864